Path2Models BMID000000142148: Glycolysis / Gluconeogenesis
Organism: Shewanella putrefaciens (strain 200)
35 reactions and 41 genes.
The model assigns no subsystems; reactions are grouped by the KEGG pathway of their KEGG reaction, so a group may be only a fragment of its pathway. Arrows are two-way because the pipeline did not curate directions.

- D-fructofuranose 1,6-bisphosphate(4-) <=> D-glyceraldehyde 3-phosphate + glycerone phosphate in the intracellular. D-fructose-1,6-bisphosphate D-glyceraldehyde-3-phosphate-lyase (glycerone-phosphate-forming) (EC 4.1.2.13), encoded by Sput200_0871.
- H(+) + NADH(2-) + 3-phosphonato-D-glyceroyl phosphate(4-) <=> D-glyceraldehyde 3-phosphate + NAD(+) + phosphate in the intracellular. D-glyceraldehyde-3-phosphate:NAD+ oxidoreductase (phosphorylating) (EC 1.2.1.12, 1.2.1.13, 1.2.1.59), encoded by Sput200_0869 or Sput200_1232 or Sput200_2100 or Sput200_2102.
- glycerone phosphate <=> D-glyceraldehyde 3-phosphate in the intracellular. D-glyceraldehyde-3-phosphate aldose-ketose-isomerase (EC 5.3.1.1), encoded by Sput200_2981.
- H(+) + 3-phosphonato-D-glyceroyl phosphate(4-) + NADPH <=> NADP(+) + D-glyceraldehyde 3-phosphate + phosphate in the intracellular. D-glyceraldehyde-3-phosphate:NADP+ oxidoreductase (phosphorylating) (EC 1.2.1.13, 1.2.1.59), encoded by Sput200_0869 or Sput200_1232 or Sput200_2100 or Sput200_2102.
- H2O + NADP(+) + acetaldehyde <=> 2 H(+) + acetate + NADPH in the intracellular. Acetaldehyde:NADP+ oxidoreductase (EC 1.2.1.3, 1.2.1.4, 1.2.1.5), encoded by Sput200_0222.
- H2O + acetaldehyde + NAD(+) <=> 2 H(+) + NADH(2-) + acetate in the intracellular. Acetaldehyde:NAD+ oxidoreductase (EC 1.17.1.4, 1.2.1.18, 1.2.1.19, 1.2.1.21, 1.2.1.22, 1.2.1.24, 1.2.1.28, 1.2.1.3, 1.2.1.31, 1.2.1.32, 1.2.1.36, 1.2.1.39, 1.2.1.41, 1.2.1.46, 1.2.1.47, 1.2.1.48, 1.2.1.5, 1.2.1.69, 1.2.1.8, 1.5.1.12), encoded by Sput200_0222.
- diphosphate(3-) + AMP + acetyl-CoA(4-) <=> CoA + acetate + ATP in the intracellular. Acetate:CoA ligase (AMP-forming) (EC 6.2.1.1), encoded by Sput200_2375.
- CoA + acetate + ATP <=> acetyl-CoA(4-) + ADP + phosphate in the intracellular. Acetate:CoA ligase (ADP-forming) (EC 6.2.1.13), encoded by Sput200_2375.
- dihydrolipoylprotein + acetyl-CoA(4-) <=> CoA + [Dihydrolipoyllysine-residue acetyltransferase] S-acetyldihydrolipoyllysine in the intracellular. acetyl-CoA:enzyme N6-(dihydrolipoyl)lysine S-acetyltransferase (EC 2.3.1.12), encoded by Sput200_3554 or Sput200_3553 or Sput200_3555.
- H(+) + [Dihydrolipoyllysine-residue acetyltransferase] S-acetyldihydrolipoyllysine + Thiamine diphosphate <=> 2-Hydroxyethyl-ThPP + Enzyme N6-(lipoyl)lysine in the intracellular. R03270 (EC 1.2.4.1), encoded by Sput200_3555 or Sput200_3553 or Sput200_3554.
- H(+) + H(+) + pyruvate + Thiamine diphosphate <=> CO(2) + 2-Hydroxyethyl-ThPP in the intracellular. pyruvate:thiamin diphosphate acetaldehydetransferase (decarboxylating) (EC 1.2.4.1, 2.2.1.6, 4.1.1.1), encoded by Sput200_3555 or Sput200_1870 or Sput200_1871 or Sput200_3626 or Sput200_3627 or Sput200_3553 or Sput200_3554.
- CO(2) + ADP + phosphoenolpyruvate <=> ATP + oxaloacetate in the intracellular. ATP:oxaloacetate carboxy-lyase (transphosphorylating;phosphoenolpyruvate-forming) (EC 4.1.1.49), encoded by Sput200_0387 or Sput200_4030.
- H(+) + oxaloacetate + GTP <=> CO(2) + GDP(2-) + phosphoenolpyruvate in the intracellular. GTP:oxaloacetate carboxy-lyase (adding GTP;phosphoenolpyruvate-forming) (EC 4.1.1.32), encoded by Sput200_0387 or Sput200_4030.
- H(+) + CO(2) + reduced ferredoxin + acetyl-CoA(4-) <=> CoA + oxidized ferredoxin + pyruvate in the intracellular. pyruvate:ferredoxin 2-oxidoreductase (CoA-acetylating) (EC 1.2.7.-, 1.2.7.1), encoded by Sput200_2405 or Sput200_3553 or Sput200_3554 or Sput200_3555.
- pyruvate + ATP <=> H(+) + ADP + phosphoenolpyruvate in the intracellular. ATP:pyruvate 2-O-phosphotransferase (EC 2.7.1.40), encoded by Sput200_2127 or Sput200_1868 or Sput200_2266.
- H2O + phosphoenolpyruvate <=> 2-phospho-D-glycerate in the intracellular. 2-phospho-D-glycerate hydro-lyase (phosphoenolpyruvate-forming) (EC 4.2.1.11), encoded by Sput200_2895.
- 3-phospho-D-glycerate <=> 2-phospho-D-glycerate in the intracellular. 2-Phospho-D-glycerate 2,3-phosphomutase (EC 5.4.2.1, 5.4.2.4), encoded by Sput200_3069 or Sput200_4222.
- H(+) + CO(2) + phosphoenolpyruvate + IDP <=> ITP(3-) + oxaloacetate in the intracellular. ITP:oxaloacetate carboxy-lyase (adding ITP; phosphoenolpyruvate-forming) (EC 4.1.1.32, 4.1.1.49), encoded by Sput200_0387 or Sput200_4030.
- H(+) + NADH(2-) + Enzyme N6-(lipoyl)lysine <=> dihydrolipoylprotein + NAD(+) in the intracellular. enzyme N6-(dihydrolipoyl)lysine:NAD+ oxidoreductase (EC 1.8.1.4), encoded by Sput200_3553 or Sput200_2293 or Sput200_2294 or Sput200_2104 or Sput200_2105 or Sput200_2106 or Sput200_3554 or Sput200_3555.
- H(+) + NADH(2-) + acetaldehyde <=> ethanol + NAD(+) in the intracellular. ethanol:NAD+ oxidoreductase (EC 1.1.1.1, 1.1.1.6, 1.1.1.71, 1.1.1.78), encoded by Sput200_1252 or Sput200_1836 or Sput200_2181.
- H(+) + NADPH + acetaldehyde <=> ethanol + NADP(+) in the intracellular. Ethanol:NADP+ oxidoreductase (EC 1.1.1.1, 1.1.1.184, 1.1.1.191, 1.1.1.2, 1.1.1.21, 1.1.1.215, 1.1.1.263, 1.1.1.265, 1.1.1.283, 1.1.1.71, 1.1.1.72, 1.1.1.79, 1.1.1.91), encoded by Sput200_1252 or Sput200_1836 or Sput200_2181.
- 2 H(+) + 2 ferrocytochrome c + acetaldehyde <=> 2 ferricytochrome c + ethanol in the intracellular. ethanol:cytochrome c oxidoreductase (EC 1.1.2.8), encoded by Sput200_1252 or Sput200_1836 or Sput200_2181.
- 2 H(+) + 2 a reduced cytochrome cL + acetaldehyde <=> ethanol + 2 Cytochrome cL in the intracellular. ethanol:cytochrome c oxidoreductase (EC 1.1.2.7), encoded by Sput200_1252 or Sput200_1836 or Sput200_2181.
- H2O + D-fructofuranose 1,6-bisphosphate(4-) <=> beta-D-fructofuranose 6-phosphate(2-) + phosphate in the intracellular. D-Fructose-1,6-bisphosphate 1-phosphohydrolase (EC 3.1.3.11), encoded by Sput200_0608.
- beta-D-fructofuranose 6-phosphate(2-) <=> alpha-D-glucose 6-phosphate(2-) in the intracellular. alpha-D-Glucose 6-phosphate ketol-isomerase (EC 5.3.1.9), encoded by Sput200_1048.
- 2 H(+) + alpha-D-glucose 6-phosphate(2-) + Protein histidine <=> D-glucopyranose + Protein N(pi)-phospho-L-histidine in the intracellular. Protein-N(pai)-phosphohistidine:sugar N(pai)-phosphotransferase (EC 2.7.1.69), encoded by Sput200_1352 or Sput200_1890.
- 2 H(+) + arbutin 6-phosphate + Protein histidine <=> hydroquinone O-beta-D-glucopyranoside + Protein N(pi)-phospho-L-histidine in the intracellular. Protein-N(pai)-phosphohistidine:sugar N(pai)-phosphotransferase (EC 2.7.1.69), encoded by Sput200_1890.
- 2 H(+) + salicin-6-phosphate + Protein histidine <=> salicin + Protein N(pi)-phospho-L-histidine in the intracellular. Protein-N(pai)-phosphohistidine:sugar N(pai)-phosphotransferase (EC 2.7.1.69), encoded by Sput200_1890.
- alpha-D-glucose 6-phosphate(2-) <=> alpha-D-glucose 1-phosphate(2-) in the intracellular. alpha-D-Glucose 1-phosphate 1,6-phosphomutase (EC 5.4.2.10, 5.4.2.2, 5.4.2.5, 5.4.2.6, 5.4.2.8), encoded by Sput200_2109.
- alpha-D-glucose 6-phosphate(2-) <=> beta-D-glucose 6-phosphate(2-) in the intracellular. alpha-D-Glucose 6-phosphate ketol-isomerase (EC 5.1.3.15, 5.3.1.9), encoded by Sput200_1048 or Sput200_1605.
- beta-D-fructofuranose 6-phosphate(2-) <=> beta-D-glucose 6-phosphate(2-) in the intracellular. D-glucose-6-phosphate aldose-ketose-isomerase (EC 5.3.1.9), encoded by Sput200_1048.
- H(+) + D-fructofuranose 1,6-bisphosphate(4-) + ADP <=> ATP + beta-D-fructofuranose 6-phosphate(2-) in the intracellular. ATP:D-fructose-6-phosphate 1-phosphotransferase (EC 2.7.1.11), encoded by Sput200_0608.
- H(+) + AMP + D-fructofuranose 1,6-bisphosphate(4-) <=> ADP + beta-D-fructofuranose 6-phosphate(2-) in the intracellular. ADP:D-fructose-6-phosphate 1-phosphotransferase (EC 2.7.1.146), encoded by Sput200_0608.
- beta-D-glucose <=> alpha-D-glucose in the intracellular. D-glucose 1-epimerase (EC 5.1.3.3), encoded by Sput200_1950 or Sput200_3384.
- 3-phosphonato-D-glyceroyl phosphate(4-) + ADP <=> 3-phospho-D-glycerate + ATP in the intracellular. ATP:3-phospho-D-glycerate 1-phosphotransferase (EC 2.7.2.3), encoded by Sput200_0870.